One subsystem of E. coli iJR904 (bioasp/meneco-pp), a genome-scale metabolic model of an organism or community that the file does not name: 7 reactions.
The model file names no subsystems; reactions are grouped by the subsystem or pathway that their identifiers have in BiGG, VMH, KEGG or MetaCyc, so a group may be only a fragment of its pathway.

- Acetaldehyde + Coenzyme A + Nicotinamide adenine dinucleotide => H+ + Acetyl-CoA + Nicotinamide adenine dinucleotide - reduced in the cytosol. ACALDi, no gene assigned.
- Acetyl-CoA + Phosphate <=> Acetyl phosphate + Coenzyme A in the cytosol. Phosphotransacetylase (EC 2.3.1.8), no gene assigned.
- Acetate + ATP C10H12N5O13P3 <=> ADP C10H12N5O10P2 + Acetyl phosphate in the cytosol. Acetate kinase (EC 2.7.2.1, 2.7.2.15), no gene assigned.
- Acetate + ATP C10H12N5O13P3 + Coenzyme A => Diphosphate + AMP C10H12N5O7P + Acetyl-CoA in the cytosol. Acetyl-CoA synthetase (EC 6.2.1.1), no gene assigned.
- lac-D + Nicotinamide adenine dinucleotide <=> Pyruvate + H+ + Nicotinamide adenine dinucleotide - reduced in the cytosol. D-lactate dehydrogenase (EC 1.1.1.28), no gene assigned.
- Coenzyme A + Pyruvate => Formate + Acetyl-CoA in the cytosol. Pyruvate formate lyase (EC 2.3.1.54), no gene assigned.
- Formate + H+ => CO2 + Hydrogen in the cytosol. Formate-hydrogen lyase, no gene assigned.

Subsystem: Pyruvate metabolism